AGORA2 Klebsiella pneumoniae VAKPC254: Transport
Organism: Klebsiella pneumoniae VAKPC254
8 reactions.
Reactions are grouped by the subsystem they have in other AGORA2 strains.

1. 5-aminosalicylic acid ABC transporter, periplasmatic
   5-Aminosalicylic Acid (Mesalamine) [periplasm] + ATP [cytoplasm] + Water [cytoplasm] → 5-Aminosalicylic Acid (Mesalamine) [cytoplasm] + ADP [cytoplasm] + proton [cytoplasm] + hydrogenphosphate [cytoplasm]

2. N-Acetyl-5-Aminosalicylic Acid ABC transporter, periplasmatic
   N-Acetyl-5-Aminosalicylic Acid [cytoplasm] + ATP [cytoplasm] + Water [cytoplasm] → N-Acetyl-5-Aminosalicylic Acid [periplasm] + ADP [cytoplasm] + proton [cytoplasm] + hydrogenphosphate [cytoplasm]

3. N-Acetylisoniazid ABC transporter, periplasmatic
   N-Acetylisoniazid [cytoplasm] + ATP [cytoplasm] + Water [cytoplasm] → N-Acetylisoniazid [periplasm] + ADP [cytoplasm] + proton [cytoplasm] + hydrogenphosphate [cytoplasm]

4. Benzoate Transport (Diffusion), periplasmatic
   benzoate [periplasm] ⇌ benzoate [cytoplasm]

5. Isoniazid ABC transporter, periplasmatic
   ATP [cytoplasm] + Water [cytoplasm] + Isoniazid [periplasm] → ADP [cytoplasm] + proton [cytoplasm] + Isoniazid [cytoplasm] + hydrogenphosphate [cytoplasm]

6. Mucolactone diffusion extracellular to periplasm
   mucolactone [extracellular] ⇌ mucolactone [periplasm]

7. Mucolactone transport in via proton symport reversible periplasmatic
   proton [periplasm] + mucolactone [periplasm] ⇌ proton [cytoplasm] + mucolactone [cytoplasm]

8. Trimethylamine N-oxide transport via proton symport, reversible, periplasmatic
   proton [periplasm] + Trimethylamine N-oxide [periplasm] ⇌ proton [cytoplasm] + Trimethylamine N-oxide [cytoplasm]